1263012.0 (lanl/friendlyNets): Reactions with no subsystem (part 2 of 2)
Organism: Firmicutes bacterium CAG:24
183 reactions and 167 genes.

86. Lysophospholipase L1 (2-acylglycerophosphoglycerol, n-C18:1) (periplasm) (rxn08816_c0), EC 3.1.1.5
   1-Acyl-sn-glycero-3-phosphoglycerol octadec-11-enoyl + H2O <=> H+ + Glycerophosphoglycerol + octadecenoate  (cytosol)
   Genes: CCY21549.1 or CCY22299.1

87. Lysophospholipase L2 (2-acylglycerophosphoglycerol, n-C16:1) (rxn08849_c0), EC 3.1.1.5
   2-Acyl-sn-glycero-3-phosphoglycerol hexadec-9-enoyl + H2O <=> H+ + Glycerophosphoglycerol + hexadecenoate  (cytosol)
   Genes: CCY21549.1 or CCY22299.1

88. Lysophospholipase L2 (2-acylglycerophosphoethanolamine, n-C16:1) (rxn08842_c0), EC 3.1.1.5
   2-Acyl-sn-glycero-3-phosphoethanolamine hexadec-9-enoyl + H2O <=> H+ + Glycerophosphoethanolamine + hexadecenoate  (cytosol)
   Genes: CCY21549.1 or CCY22299.1

89. Lysophospholipase L1 (2-acylglycerophosphoethanolamine, n-C14:1) (periplasm) (rxn08805_c0), EC 3.1.1.5
   1-Acyl-sn-glycero-3-phosphoethanolamine tetradec-7-enoyl + H2O <=> H+ + Glycerophosphoethanolamine + tetradecenoate  (cytosol)
   Genes: CCY21549.1 or CCY22299.1

90. 1-tetradecanoyl-sn-glycerol 3-phosphate O-acyltransferase (n-C14:0) (rxn08084_c0), EC 2.3.1.51
   Myristoyl-ACP + 1-tetradecanoyl-sn-glycerol 3-phosphate + H+ => ACP + 1,2-ditetradecanoyl-sn-glycerol 3-phosphate  (cytosol)
   Genes: CCY23232.1 or CCY22981.1

91. CDP-diacylglycerol synthetase (n-C14:0) (rxn08307_c0), EC 2.7.7.41
   CTP + 1,2-ditetradecanoyl-sn-glycerol 3-phosphate => PPi + H+ + CDP-1,2-ditetradecanoylglycerol  (cytosol)
   Genes: CCY23221.1

92. isohexadecanoyl-phosphatidate cytidylyltransferase (rxn10225_c0), EC 2.7.7.41
   CTP + 1,2-diisohexadecanoyl-sn-glycerol 3-phosphate => CDP-1,2-diisohexadecanoylglycerol + PPi + H+  (cytosol)
   Genes: CCY23221.1

93. 12-methyl-3-hydroxy-tetra-decanoyl-ACP hydro-lyase (rxn05377_c0), EC 4.2.1.0
   12-methyl-3-hydroxy-tetra-decanoyl-ACP <=> 12-methyl-trans-tetra-dec-2-enoyl-ACP + H2O  (cytosol)
   Genes: CCY21189.1

94. Lactose galactohydrolase (rxn00816_c0), EC 3.2.1.108, 3.2.1.23
   LACT + H2O <=> D-Glucose + Galactose  (cytosol)
   Genes: CCY23033.1 or CCY23297.1 or CCY21133.1 or CCY21484.1

95. Amylomaltase (maltohexaose) (rxn08129_c0), EC 2.4.1.25
   Maltose + Maltohexaose <=> Maltoheptaose + D-Glucose  (cytosol)
   Genes: CCY21264.1 or CCY21425.1

96. CDP-diacylglycerol synthetase (n-C14:1) (rxn08308_c0), EC 2.7.7.41
   1,2-ditetradec-7-enoyl-sn-glycerol 3-phosphate + CTP => CDP-1,2-ditetradec-7-enoylglycerol + PPi + H+  (cytosol)
   Genes: CCY23221.1

97. 7-methyl-3-hydroxy-octanoyl-ACP hydro-lyase (rxn05390_c0), EC 4.2.1.0
   7-methyl-3-hydroxy-octanoyl-ACP <=> 7-methyl-trans-oct-2-enoyl-ACP + H2O  (cytosol)
   Genes: CCY21189.1

98. NAD kinase (dTTP) (rxn10060_c0), EC 2.7.1.23
   TTP + NAD => dTDP + NADP + H+  (cytosol)
   Genes: CCY21802.1

99. methionyl aminopeptidase (rxn12638_c0)
   gly-pro-L + H2O => L-Proline + Glycine  (cytosol)
   Genes: CCY21493.1 or CCY22346.1 or CCY20986.1 or CCY22678.1 or CCY21746.1

100. isotetradecanoyl-phosphatidate cytidylyltransferase (rxn10222_c0), EC 2.7.7.41
   1,2-diisotetradecanoyl-sn-glycerol 3-phosphate + CTP => CDP-1,2-diisotetradecanoylglycerol + PPi + H+  (cytosol)
   Genes: CCY23221.1

101. lactate oxidation (rxn08792_c0), EC 1.1.2.3
   L-Lactate + Ubiquinone-8 => Ubiquinol-8 + Pyruvate  (cytosol)
   Genes: CCY21333.1

102. UTP:pyruvate 2-O-phosphotransferase (rxn00460_c0), EC 2.7.1.40
   UTP + Pyruvate => UDP + Phosphoenolpyruvate + H+  (cytosol)
   Genes: CCY21536.1

103. CTP:pyruvate 2-O-phosphotransferase (rxn00411_c0), EC 2.7.1.40
   Pyruvate + CTP => Phosphoenolpyruvate + H+ + CDP  (cytosol)
   Genes: CCY21536.1

104. pyruvate carboxylase (rxn11274_c0)
   H2O + ATP + CO2 + Pyruvate => ADP + Phosphate + Oxaloacetate + 2 H+  (cytosol)

105. Undecaprenyl-diphospho-N-acetylmuramoyl-(N-acetylglucosamine)- (rxn03406_c0), EC 6.3.1.2
   Undecaprenyl-diphospho-N-acetylmuramoyl-(N-acetylglucosamine)-L-alanyl-D-glutamyl-L-lysyl-D-alanyl-D-alanine + ATP + NH3 => Undecaprenyl-diphospho-N-acetylmuramoyl-(N-acetylglucosamine)-L-alanyl-D-glutaminyl-L-lysyl-D-alanyl-D-alanine + ADP + Phosphate + H+  (cytosol)
   Genes: CCY22949.1

106. guanylate kinase (GMP:dATP) (rxn09562_c0)
   H+ + dATP + GMP <=> GDP + dADP  (cytosol)
   Genes: CCY21067.1

107. 6-methyl-3-hydroxy-octanoyl-ACP hydro-lyase (rxn05365_c0), EC 4.2.1.0
   6-methyl-3-hydroxy-octanoyl-ACP <=> 6-methyl-trans-oct-2-enoyl-ACP + H2O  (cytosol)
   Genes: CCY21189.1

108. RNA transcription (rxn13784_c0)
   => RNA transcription  (cytosol)
   Genes: (CCY22944.1 or CCY22943.1) and CCY23265.1 and CCY23157.1 and CCY22910.1 and CCY22353.1 and (CCY22944.1 or CCY22943.1) and CCY22719.1

109. murein D,D-carboxypeptidase (murein5p4p) (periplasm) (rxn08893_c0), EC 3.4.16.4
   two linked disacharide pentapeptide and tetrapeptide murein units (uncrosslinked, middle of chain) + H2O <=> D-Alanine + two linked disacharide tetrapeptide murein units (uncrosslinked, middle of chain)  (cytosol)
   Genes: CCY21205.1 or CCY22828.1 or CCY22668.1 or CCY21201.1 or CCY22243.1

110. UDP-N-acetylmuramoyl-L-alanyl-D-gamma-glutamyl-meso-2,6-diaminopimelate-D-alanine L,D-carboxypeptidase (rxn09359_c0)
   UDP-N-acetylmuramoyl-L-alanyl-D-gamma-glutamyl-meso-2,6-diaminopimelate-D-alanine + H2O <=> UDP-N-acetylmuramoyl-L-alanyl-D-gamma-glutamyl-meso-2-6-diaminopimelate + D-Alanine  (cytosol)
   Genes: CCY21687.1

111. murein D,D-carboxypeptidase (murein5px4p) (periplasm) (rxn08890_c0), EC 3.4.16.4
   two disacharide linked murein units, pentapeptide crosslinked tetrapeptide (A2pm->D-ala) (middle of chain) + H2O <=> D-Alanine + two disacharide linked murein units, tetrapeptide corsslinked tetrapeptide (A2pm->D-ala) (middle of chain)  (cytosol)
   Genes: CCY21205.1 or CCY22828.1 or CCY22668.1 or CCY21201.1 or CCY22243.1

112. D-alanine-poly(phosphoribitol) ligase (rxn10191_c0), EC 6.1.1.13
   45 ATP + 45 D-Alanine + Prenol-45n teichoic acid => 45 PPi + 45 AMP + 90 H+ + Prenol-45n teichoic acid-alanine substituted  (cytosol)

113. stearoyl-lipoteichoic acid synthesis (n=24), unlinked, D-alanine substituted (rxn10318_c0)
   24 ATP + 24 D-Alanine + Stearoyllipoteichoic acid (n=24), linked, unsubstituted => 24 PPi + 24 AMP + 48 H+ + Stearoyllipoteichoic acid (n=24), linked, D-alanine substituted  (cytosol)

114. murein D,D-endopeptidase (murein4px4p) (periplasm) (rxn08895_c0)
   two disacharide linked murein units, tetrapeptide corsslinked tetrapeptide (A2pm->D-ala) (middle of chain) + H2O <=> two linked disacharide tetrapeptide murein units (uncrosslinked, middle of chain)  (cytosol)
   Genes: CCY21205.1 or CCY22828.1 or CCY22668.1 or CCY21201.1 or CCY22243.1

115. 3-hydroxyacyl-[acyl-carrier-protein] dehydratase (n-C18:1) (rxn07980_c0), EC 4.2.1.61
   (R)-3-hydroxy-cis-vacc-11-enoyl-[acyl-carrier protein] <=> trans-3-cis-11-vacceoyl-[acyl-carrier protein] + H2O  (cytosol)
   Genes: CCY21189.1

116. CDP-diacylglycerol synthetase (n-C12:0) (rxn08306_c0), EC 2.7.7.41
   1,2-didodecanoyl-sn-glycerol 3-phosphate + CTP => CDP-1,2-didodecanoylglycerol + PPi + H+  (cytosol)
   Genes: CCY23221.1

117. aldehyde dehydrogenase (aminoacetaldehyde, NAD) (rxn05735_c0)
   Aminoacetaldehyde + H2O + NAD => NADH + Glycine + 2 H+  (cytosol)
   Genes: CCY22529.1 or CCY21820.1

118. aminopeptidase (rxn12643_c0), EC 3.4.13.18
   Ala-Leu + H2O => L-Alanine + L-Leucine  (cytosol)
   Genes: CCY21493.1 or CCY22346.1 or CCY20986.1 or CCY22678.1 or CCY21746.1

119. Protein biosynthesis (rxn13782_c0)
   => Protein biosynthesis  (cytosol)
   Genes: CCY21545.1 or CCY22956.1 or (CCY22395.1 and CCY22909.1 and CCY21550.1 and CCY22223.1 and CCY23209.1 and CCY22946.1 and CCY22327.1 and CCY22838.1 and CCY22342.1 and CCY22340.1 and CCY21438.1 and CCY21199.1 and CCY22337.1 and CCY21039.1 and CCY21042.1 and CCY22350.1 and CCY22312.1 and CCY22331.1 and CCY23154.1 and CCY21040.1 and CCY22328.1 and CCY22323.1 and CCY22360.1 and CCY22324.1 and CCY21779.1 and CCY22916.1 and CCY22301.1 and CCY22334.1 and CCY22225.1 and CCY21449.1 and CCY22326.1 and CCY22336.1 and CCY21497.1 and CCY22343.1 and CCY22367.1 and CCY22325.1 and CCY22769.1 and CCY22959.1 and CCY21198.1 and CCY22330.1 and CCY22169.1 and CCY20919.1 and CCY22333.1 and CCY22955.1 and CCY22339.1 and CCY23010.1 and CCY22338.1 and CCY22221.1 and CCY22349.1 and CCY22509.1 and CCY21712.1 and CCY22710.1 and CCY22341.1 and CCY22354.1 and CCY22352.1 and CCY22456.1 and CCY23124.1 and CCY22508.1 and CCY21713.1 and CCY22351.1 and CCY22329.1 and CCY23095.1 and CCY22332.1 and CCY22836.1 and CCY22335.1) or CCY22945.1 or CCY23289.1

120. polyphosphate kinase (rxn09176_c0), EC 2.7.4.1
   ATP + Phosphate <=> ADP + PPi  (cytosol)
   Genes: CCY22073.1

121. dTDP-6-deoxy-L-mannose:NADP+ 4-oxidoreductase (rxn03269_c0), EC 1.1.1.133
   GDP-L-rhamnose + NADP <=> GDP-4-oxo-L-rhamnose + NADPH + H+  (cytosol)
   Genes: CCY22590.1

122. aldehyde dehydrogenase (glyoxylate, NAD) (rxn05734_c0)
   Glyoxalate + H2O + NAD <=> Oxalate + NADH + 2 H+  (cytosol)
   Genes: CCY22529.1 or CCY21820.1

123. CDP-diacylglycerol synthetase (n-C16:1) (rxn08310_c0), EC 2.7.7.41
   1,2-dihexadec-9-enoyl-sn-glycerol 3-phosphate + CTP => CDP-1,2-dihexadec-9-enoylglycerol + PPi + H+  (cytosol)
   Genes: CCY23221.1

124. anteisopentadecanoyl-phosphatidate cytidylyltransferase (rxn10224_c0), EC 2.7.7.41
   1,2-dianteisopentadecanoyl-sn-glycerol 3-phosphate + CTP => PPi + H+ + CDP-1,2-dianteisopentadecanoylglycerol  (cytosol)
   Genes: CCY23221.1

125. N-Acetyl-D-glucosamine(anhydrous)N-Acetylmuramyl-tripeptide amidase (rxn08073_c0)
   N-Acetyl-D-glucosamine(anhydrous)N-Acetylmuramyl-tripeptide + H2O <=> L-alanine-D-glutamate-meso-2,6-diaminoheptanedioate + N-Acetyl-D-glucosamine(anhydrous)N-Acetylmuramic acid  (cytosol)
   Genes: CCY23093.1

126. anhydrous-N-Acetylmuramyl-tripeptide amidase (rxn08123_c0)
   1,6-anhydrous-N-Acetylmuramyl-tripeptide + H2O <=> 1,6-anhydrous-N-Acetylmuramate + L-alanine-D-glutamate-meso-2,6-diaminoheptanedioate  (cytosol)
   Genes: CCY23093.1

127. anhydrous-N-Acetylmuramyl-tetrapeptide amidase (rxn08124_c0)
   1,6-anhydrous-N-Acetylmuramyl-tetrapeptide + H2O <=> L-alanine-D-glutamate-meso-2,6-diaminoheptanedioate-D-alanine + 1,6-anhydrous-N-Acetylmuramate  (cytosol)
   Genes: CCY23093.1

128. N-Acetyl-D-glucosamine(anhydrous)N-Acetylmuramyl-tetrapeptide amidase (rxn08076_c0)
   N-Acetyl-D-glucosamine(anhydrous)N-Acetylmuramyl-tetrapeptide + H2O <=> L-alanine-D-glutamate-meso-2,6-diaminoheptanedioate-D-alanine + N-Acetyl-D-glucosamine(anhydrous)N-Acetylmuramic acid  (cytosol)
   Genes: CCY23093.1

129. Lysophospholipase L2 (2-acylglycerophosphoglycerol, n-C14:1) (rxn08847_c0), EC 3.1.1.5
   2-Acyl-sn-glycero-3-phosphoglycerol tetradec-7-enoyl + H2O => H+ + Glycerophosphoglycerol + tetradecenoate  (cytosol)
   Genes: CCY21549.1 or CCY22299.1

130. 1-Deoxy-D-xylulose kinase (rxn08380_c0), EC 2.7.1.-
   1-Deoxy-D-xylulose + ATP => ADP + H+ + 1-deoxy-D-xylulose5-phosphate  (cytosol)
   Genes: CCY22212.1

131. 3-Phospho-D-glyceroyl phosphate phosphohydrolase (rxn01103_c0), EC 3.6.1.7
   H2O + 1,3-Bisphospho-D-glycerate => Phosphate + H+ + 3-Phosphoglycerate  (cytosol)
   Genes: CCY21128.1

132. ATP:D-fructose 6-phosphotransferase (rxn00547_c0), EC 2.7.1.1, 2.7.1.4
   D-Fructose + ATP => ADP + H+ + D-fructose-6-phosphate  (cytosol)
   Genes: CCY21463.1 or CCY22627.1

133. D-mannose-6-phosphate aldose-ketose-isomerase (rxn00559_c0), EC 5.3.1.8
   D-mannose-6-phosphate <=> D-fructose-6-phosphate  (cytosol)
   Genes: CCY22102.1

134. D-glucose-6-phosphate aldose-ketose-isomerase (rxn00558_c0), EC 5.3.1.9
   D-glucose-6-phosphate <=> D-fructose-6-phosphate  (cytosol)
   Genes: CCY21335.1

135. 1-octadec-7-enoyl-sn-glycerol 3-phosphate O-acyltransferase (n-C18:1) (rxn08089_c0), EC 2.3.1.51
   Octadecenoyl-ACP + H+ + 1-octadec-11-enoyl-sn-glycerol 3-phosphate => 1,2-dioctadec-11-enoyl-sn-glycerol 3-phosphate + ACP  (cytosol)
   Genes: CCY23232.1 or CCY22981.1

136. CDP-diacylglycerol synthetase (n-C18:1) (rxn08312_c0), EC 2.7.7.41
   CTP + 1,2-dioctadec-11-enoyl-sn-glycerol 3-phosphate => PPi + H+ + CDP-1,2-dioctadec-11-enoylglycerol  (cytosol)
   Genes: CCY23221.1

137. 13-methyl-3-hydroxy-tetra-decanoyl-ACP hydro-lyase (rxn05402_c0), EC 4.2.1.0
   13-methyl-3-hydroxy-tetra-decanoyl-ACP <=> 13-methyl-trans-tetra-dec-2-enoyl-ACP + H2O  (cytosol)
   Genes: CCY21189.1

138. anteisoheptadecanoyl-phosphatidate cytidylyltransferase (rxn10221_c0), EC 2.7.7.41
   1,2-dianteisoheptadecanoyl-sn-glycerol 3-phosphate + CTP => CDP-1,2-dianteisoheptadecanoylglycerol + PPi + H+  (cytosol)
   Genes: CCY23221.1

139. 3-hydroxyacyl-[acyl-carrier-protein] dehydratase (n-C18:0) (rxn07979_c0), EC 4.2.1.61
   R-3-Hydroxyoctadecanoyl-acyl-carrierprotein- <=> trans-octadec-2-enoyl-[acyl-carrier protein] + H2O  (cytosol)
   Genes: CCY21189.1

140. 3-Oxooctodecanoyl-ACP:malonyl-[acyl-carrier-protein] C-acyltransferase (decarboxylating) (rxn05460_c0), EC 2.3.1.0
   hexadecanoyl-acp + Malonyl-acyl-carrierprotein- => CO2 + ACP + 3-Oxooctodecanoyl-ACP  (cytosol)
   Genes: CCY21187.1

141. 3-Hydroxyoctodecanoyl-ACP:NADP+ oxidoreductase (rxn05461_c0), EC 1.1.1.0
   3-Oxooctodecanoyl-ACP + NADPH + H+ <=> 3-Hydroxyoctodecanoyl-ACP + NADP  (cytosol)
   Genes: CCY21186.1

142. trans-Octodec-2-enoyl-ACP hydro-lyase (rxn05462_c0), EC 4.2.1.0
   3-Hydroxyoctodecanoyl-ACP <=> trans-Octodec-2-enoyl-ACP + H2O  (cytosol)
   Genes: CCY21189.1

143. L-Lactate dehydrogenase (menaquinone) (rxn08793_c0), EC 1.1.2.3
   Menaquinone 8 + L-Lactate => Menaquinol 8 + Pyruvate  (cytosol)
   Genes: CCY21333.1

144. 9-methyl-3-hydroxy-decanoyl-ACP hydro-lyase (rxn05394_c0), EC 4.2.1.0
   9-methyl-3-hydroxy-decanoyl-ACP <=> 9-methyl-trans-dec-2-enoyl-ACP + H2O  (cytosol)
   Genes: CCY21189.1

145. Lysophospholipase L2 (2-acylglycerophosphoethanolamine, n-C14:1) (rxn08840_c0), EC 3.1.1.5
   2-Acyl-sn-glycero-3-phosphoethanolamine tetradec-7-enoyl + H2O => H+ + Glycerophosphoethanolamine + tetradecenoate  (cytosol)
   Genes: CCY21549.1 or CCY22299.1

146. CDP-diacylglycerol synthetase (n-C16:0) (rxn08309_c0), EC 2.7.7.41
   1,2-dihexadecanoyl-sn-glycerol 3-phosphate + CTP => PPi + H+ + CDP-1,2-dihexadecanoylglycerol  (cytosol)
   Genes: CCY23221.1

147. Lysophospholipase L1 (2-acylglycerophosphoethanolamine, n-C18:0) (periplasm) (rxn08808_c0), EC 3.1.1.5
   H2O + H+ + L-2-Lysophosphatidylethanolamine => Glycerophosphoethanolamine + ocdca  (cytosol)
   Genes: CCY21549.1 or CCY22299.1

148. isopentadecanoyl-phosphatidate cytidylyltransferase (rxn10223_c0), EC 2.7.7.41
   1,2-diisopentadecanoyl-sn-glycerol 3-phosphate + CTP => PPi + H+ + CDP-1,2-diisopentadecanoylglycerol  (cytosol)
   Genes: CCY23221.1

149. Lysophospholipase L2 (2-acylglycerophosphotidate, n-C14:1) (rxn08819_c0), EC 3.1.1.5
   2-tetradec-7-enoyl-sn-glycerol 3-phosphate + H2O => 2 H+ + Glycerol-3-phosphate + tetradecenoate  (cytosol)
   Genes: CCY21549.1 or CCY22299.1

150. murein D,D-endopeptidase (murein4px4px4p) (periplasm) (rxn08898_c0)
   three disacharide linked murein units (tetrapeptide crosslinked tetrapeptide (A2pm->D-ala) & tetrapeptide corsslinked tetrapeptide (A2pm->D-ala)) (middle of chain) + H2O <=> three disacharide linked murein units (tetrapeptide crosslinked tetrapeptide (A2pm->D-ala), one uncrosslinked tetrapaptide) (middle of chain)  (cytosol)
   Genes: CCY21205.1 or CCY22828.1 or CCY22668.1 or CCY21201.1 or CCY22243.1

151. Undecaprenyl-diphospho-N-acetylmuramoyl-(N-acetylglucosamine)- (rxn03409_c0), EC 6.3.1.2
   ATP + NH3 + Undecaprenyl-diphospho-N-acetylmuramoyl--N-acetylglucosamine-L-ala-D-glu-meso-2-6-diaminopimeloyl-D-ala-D-ala => Undecaprenyl-diphospho-N-acetylmuramoyl-(N-acetylglucosamine)-L-alanyl-D-glutaminyl-meso-2,6-diaminopimeloyl-D-alanyl-D-alanine + ADP + Phosphate + H+  (cytosol)
   Genes: CCY22949.1

152. Maltodextrin phosphorylase (maltohexaose) (rxn08942_c0)
   Phosphate + Maltohexaose <=> Glucose-1-phosphate + Maltopentaose  (cytosol)
   Genes: CCY21352.1 or CCY21424.1

153. Maltodextrin phosphorylase (maltopentaose) (rxn08941_c0)
   Maltopentaose + Phosphate <=> Glucose-1-phosphate + Maltotetraose  (cytosol)
   Genes: CCY21352.1 or CCY21424.1

154. 1,4-alpha-glucan-branching enzyme (rxn05740_c0)
   Phosphate + Glycogen <=> Glucose-1-phosphate + glycogen(n-1)  (cytosol)
   Genes: CCY21352.1 or CCY21424.1

155. glycogen synthase (ADPGlc) (rxn08615_c0), EC 2.4.1.21
   glycogen(n-1) + ADPglucose <=> Glycogen + ADP  (cytosol)
   Genes: CCY21074.1

156. 3-hydroxyacyl-[acyl-carrier-protein] dehydratase (n-C14:1) (rxn07977_c0), EC 4.2.1.61
   (R)-3-hydroxy-cis-myristol-7-eoyl-[acyl-carrier protein] <=> trans-3-cis-7-myristoleoyl-[acyl-carrier protein] + H2O  (cytosol)
   Genes: CCY21189.1

157. Cystathionine L-homocysteine-lyase (deaminating) (rxn00950_c0), EC 4.4.1.8
   H2O + Cystathionine => NH3 + Pyruvate + Homocysteine  (cytosol)
   Genes: CCY22610.1

158. isoheptadecanoyl-phosphatidate cytidylyltransferase (rxn10220_c0), EC 2.7.7.41
   1,2-diisoheptadecanoyl-sn-glycerol 3-phosphate + CTP => PPi + H+ + CDP-1,2-diisoheptadecanoylglycerol  (cytosol)
   Genes: CCY23221.1

159. polyphosphate kinase (rxn00104_c0), EC 2.7.4.1
   ATP + PPi + H+ <=> ADP + Triphosphate  (cytosol)
   Genes: CCY22073.1

160. adenylate kinase (Inorganic triphosphate) (rxn10052_c0)
   AMP + Triphosphate <=> ADP + PPi  (cytosol)
   Genes: CCY22345.1

161. rxn42230_c0, EC 2.5.1.17
   Reduced-Flavoproteins + 2 Cbi(II) + 2 ATP <=> Oxidized-Flavoproteins + 3 H+ + 2 Triphosphate + 2 Adenosyl cobinamide  (cytosol)
   Genes: CCY22762.1 or CCY22735.1

162. (S)-2-Aceto-2-hydroxybutanoate pyruvate-lyase (carboxylating) (rxn03194_c0), EC 2.2.1.6
   2-Oxobutyrate + 2-Hydroxyethyl-ThPP <=> TPP + 2-Aceto-2-hydroxybutanoate  (cytosol)
   Genes: (CCY21695.1 or CCY21696.1) and (CCY21697.1 or CCY20956.1)

163. rxn04132 (rxn04132_c0)
   5-Hydroxyisourate + H2O => CO2 + H+ + (R)-Allantoin  (cytosol)

164. rxn04133 (rxn04133_c0)
   H2O + 5-Hydroxyisourate => Allantoin + CO2 + H+  (cytosol)

165. RXN-13329 (rxn23589_c0)
   NH3 + Glyoxalate => Iminoglycine + H2O  (cytosol)

166. rxn12008 (rxn12008_c0), EC 2.5.1.-
   all-trans-Heptaprenyl diphosphate + Isopentenyldiphosphate => Farnesylfarnesylgeraniol + PPi + H+  (cytosol)

167. O-Succinylbenzoyl-CoA 1,4-dihydroxy-2-naphthoate-lyase (rxn02898_c0), EC 4.1.3.36
   Succinylbenzoyl-CoA => CoA + 1-4-Dihydroxy-2-naphthoate  (cytosol)

168. TECA4S (rxn10197_c0)
   30 UDP-N-acetyl-D-galactosamine + H2O + 30 UDP-glucose => 30 UDP + 30 H+ + 30 UMP + tcam  (cytosol)

169. stearoyl-UDP-glucosyltransferase (monoglucosyl) (rxn10282_c0)
   1,2-Diacyl-sn-glycerol dioctadecanoyl + UDP-glucose => Monoglucosyl-1,2 distearoylglycerol + UDP  (cytosol)

170. stearoyl-UDP-glucosyltransferase (diglucosyl) (rxn10273_c0)
   UDP-glucose + Monoglucosyl-1,2 distearoylglycerol => UDP + Diglucosyl-1,2 distearoylglycerol  (cytosol)

171. stearoyl-lipoteichoic acid synthesis (n=24), linked, unsubstituted (rxn10291_c0), EC 2.7.8.12
   24 CDPglycerol + Diglucosyl-1,2 distearoylglycerol => 24 CMP + 24 H+ + Stearoyllipoteichoic acid (n=24), linked, unsubstituted  (cytosol)

172. stearoyl-lipoteichoic acid synthesis (n=24), linked, N-acetylglucosamine substituted (rxn10309_c0), EC 2.7.8.-
   24 UDP-N-acetylglucosamine + Stearoyllipoteichoic acid (n=24), linked, unsubstituted => 24 UDP + Stearoyllipoteichoic acid (n=24), linked, N-acetyl-D-glucosamine  (cytosol)

173. stearoyl-lipoteichoic acid synthesis (n=24), linked, glucose substituted (rxn10300_c0), EC 2.4.1.52
   24 UDP-glucose + Stearoyllipoteichoic acid (n=24), linked, unsubstituted => 24 UDP + Stearoyllipoteichoic acid (n=24), linked, glucose substituted  (cytosol)

174. fumarate reductase (rxn08528_c0), EC 1.3.99.1
   Fumarate + 2-Demethylmenaquinol 8 => Succinate + 2-Demethylmenaquinone 8  (cytosol)

175. diacylglycerol kinase (n-C18:0) (rxn08299_c0), EC 2.7.1.107
   ATP + 1,2-Diacyl-sn-glycerol dioctadecanoyl => ADP + 1,2-dioctadecanoyl-sn-glycerol 3-phosphate  (cytosol)

176. CDP-diacylglycerol synthetase (n-C18:0) (rxn08311_c0), EC 2.7.7.41
   1,2-dioctadecanoyl-sn-glycerol 3-phosphate + CTP => CDP-1,2-dioctadecanoylglycerol + PPi + H+  (cytosol)
   Genes: CCY23221.1

177. Adenosine 3',5'-bisphosphate 3'-phosphohydrolase (rxn00137_c0), EC 3.1.3.7
   H2O + Adenosine 3-5-bisphosphate => Phosphate + AMP  (cytosol)

178. CDP-glycerol:poly(glycerophosphate) glycerophosphotransferase (rxn10192_c0), EC 2.7.8.12
   45 CDPglycerol + N-Acetyl-beta-D-mannosaminyl-1,4-N-acetyl-D- glucosaminyldiphosphoundecaprenol => 45 CMP + 45 H+ + Prenol-45n teichoic acid  (cytosol)

179. Poly(glycerol-phosphate) alpha-glucosyltransferase (rxn10193_c0), EC 2.4.1.52
   45 UDP-glucose + Prenol-45n teichoic acid => 45 UDP + Prenol-45n teichoic acid-glucose substituted  (cytosol)

180. CYSTATHIONASE-RXN (rxn19346_c0)
   H2O + (2R)-2-azaniumyl-4-{[(2R)-2-azaniumyl-2-carboxylatoethyl]sulfanyl}butanoate => L-Cysteine + L-Homoserine  (cytosol)

181. RXN-7678 (rxn30917_c0)
   Chlorophyll b + NADP => 7(1)-Hydroxychlorophyll a + NADPH + O2  (cytosol)

182. biotin-carboxyl-carrier-protein:carbon-dioxide ligase (ADP-forming) (rxn06672_c0), EC 6.3.4.14
   H2CO3 + Holo-[carboxylase] + ATP => Carboxybiotin-carboxyl-carrier protein + ADP + Phosphate + H+  (cytosol)
   Genes: CCY21188.1 and CCY22903.1 and CCY21190.1

183. Acetyl-CoA:carbon-dioxide ligase (ADP-forming) (rxn06673_c0), EC 6.4.1.2
   Acetyl-CoA + Carboxybiotin-carboxyl-carrier protein => Malonyl-CoA + Holo-[carboxylase]  (cytosol)
   Genes: CCY23372.1 and (CCY21191.1 or CCY23372.1)